EhellemATCC50504 (maureencarey/paradigm): Oxidative Phosphorylation
Organism: an organism or community that the file does not name
6 reactions and 8 genes.
The model file names no subsystems; reactions are grouped by the subsystem or pathway that their identifiers have in BiGG, VMH, KEGG or MetaCyc, so a group may be only a fragment of its pathway.

1. Thioredoxin reductase (NADPH) (TRDR), EC 1.6.4.5, 1.8.1.9
   H+ + NADPH + Oxidized thioredoxin => NADP+ + Reduced thioredoxin  (cytosol)
   Genes: EHEL_020860-t26_1-p1

2. Glycerol-3-phosphate dehydrogenase (menaquinone-8) (G3PD6)
   Glycerol 3-phosphate + Menaquinone 8 => Dihydroxyacetone phosphate + Menaquinol 8  (cytosol)
   Genes: EHEL_100880-t26_1-p1

3. Glycerol-3-phosphate dehydrogenase (ubiquinone-8) (G3PD5)
   Glycerol 3-phosphate + Ubiquinone-8 => Dihydroxyacetone phosphate + Ubiquinol-8  (cytosol)
   Genes: EHEL_100880-t26_1-p1

4. Calcium transport via ABC system (CA2abc), EC 3.6.3.8
   ATP [cytosol] + Calcium [extracellular space] + H2O [cytosol] => ADP [cytosol] + Calcium [cytosol] + H+ [cytosol] + Phosphate [cytosol]
   Genes: EHEL_020260-t26_1-p1 or EHEL_091220-t26_1-p1

5. Glycerol-3-phosphate dehydrogenase (demethylmenaquinone-8) (G3PD7), EC 1.1.99.5
   2-Demethylmenaquinone 8 + Glycerol 3-phosphate => 2-Demethylmenaquinol 8 + Dihydroxyacetone phosphate  (cytosol)
   Genes: EHEL_100880-t26_1-p1

6. ATP synthase (four protons for one ATP) (ATPS4r), EC 3.6.3.14
   ADP [cytosol] + 4 H+ [extracellular space] + Phosphate [cytosol] => ATP [cytosol] + H2O [cytosol] + 3 H+ [cytosol]
   Genes: (EHEL_091820-t26_1-p1 and EHEL_100110-t26_1-p1 and EHEL_101050-t26_1-p1 and EHEL_111170-t26_1-p1) or (EHEL_091820-t26_1-p1 and EHEL_100110-t26_1-p1 and EHEL_101050-t26_1-p1) or (EHEL_100110-t26_1-p1 and EHEL_101050-t26_1-p1 and EHEL_111170-t26_1-p1) or (EHEL_100110-t26_1-p1 and EHEL_101050-t26_1-p1) or (EHEL_101050-t26_1-p1 and EHEL_101050-t26_1-p1) or EHEL_101050-t26_1-p1

Genes: EHEL_020860-t26_1-p1, EHEL_100880-t26_1-p1, EHEL_020260-t26_1-p1, EHEL_091220-t26_1-p1, EHEL_091820-t26_1-p1, EHEL_100110-t26_1-p1, EHEL_101050-t26_1-p1, EHEL_111170-t26_1-p1